O-Antigen repeat unit biosynthesis - Bifidobacterium longum subsp. infantis 157F
KEGG pathway blf00542
Organism: Bifidobacterium longum subsp. infantis 157F (Prokaryotes > Bacteria > Actinomycetota > Bifidobacterium)
Genes are placed on KEGG's reference pathway by orthology. The organism may not use every step.
Class: Metabolism > Glycan biosynthesis and metabolism

O-antigen is a repetitive glycan polymer synthesized as the most variable part in the lipopolysaccharide (LPS) biosynthesis (map00541). Structural diversity of O-antigen repeat units results from genetic diversity as summarized here for completely sequenced Escherichia coli genomes, many of which are for pathogenic strains.

Genes:
BLIF_1601: putative undecaprenyl-phosphate alpha-N-acetylglucosaminyltransferase [K02851; EC 2.7.8.33, 2.7.8.35]
